# Integrated stress response (ISR) signaling pathway - Methanosphaera sp. BMS
KEGG pathway metb04156
Organism: Methanosphaera sp. BMS (Prokaryotes > Archaea > Methanobacteriota > Methanosphaera)
The steps and any description are KEGG's general ones. This genome's genes are matched to them by orthology.
Only part of this genome's gene assignments is listed here.
Class: Cellular Processes > Cell growth and death

Genes
- AW729_04510: translation initiation factor IF-2 subunit gamma [K03242]
- AW729_00650: hypothetical protein [K04043]
- AW729_06485: thermosome subunit [K04077; EC 5.6.1.7]
- AW729_06560: thermosome subunit [K04077; EC 5.6.1.7]
